# Carbon metabolism - Centruroides vittatus (striped bark scorpion)
KEGG pathway cvs01200
Organism: Centruroides vittatus (striped bark scorpion) (Eukaryotes > Animals > other Arthropods > Chelicerates)
The steps and any description are KEGG's general ones. This genome's genes are matched to them by orthology.
Only part of this genome's gene assignments is listed here.
Class: Pathway map

Carbon metabolism is the most basic aspect of life. This map presents an overall view of central carbon metabolism, where the number of carbons is shown for each compound denoted by a circle, excluding a cofactor (CoA, CoM, THF, or THMPT) that is replaced by an asterisk. The map contains carbon utilization pathways of glycolysis (map00010), pentose phosphate pathway (map00030), and citrate cycle (map00020), and six known carbon fixation pathways (map00710 and map00720) as well as some pathways of methane metabolism (map00680). The six carbon fixation pathways are: (1) reductive pentose phosphate cycle (Calvin cycle) in plants and cyanobacteria that perform oxygenic photosynthesis, (2) reductive citrate cycle in photosynthetic green sulfur bacteria and some chemolithoautotrophs, (3) 3-hydroxypropionate bi-cycle in photosynthetic green nonsulfur bacteria, two variants of 4-hydroxybutyrate pathways in Crenarchaeota called (4) hydroxypropionate-hydroxybutyrate cycle and (5) dicarboxylate-hydroxybutyrate cycle, and (6) reductive acetyl-CoA pathway in methanogenic bacteria.

## Glycolysis (Embden-Meyerhof pathway), glucose => pyruvate (module M00001, complete in this genome)
1) alpha-D-Glucose => alpha-D-Glucose 6-phosphate. ATP + alpha-D-Glucose <=> ADP + alpha-D-Glucose 6-phosphate (R01786, EC 2.7.1.1). Catalysed by hexokinase: 136973229, 136977079, 136977084. Alternatively: alpha-D-Glucose + ADP <=> alpha-D-Glucose 6-phosphate + AMP (R09085, EC 2.7.1.147). Catalysed by ADP-dependent glucokinase: 136989627.
2) alpha-D-Glucose 6-phosphate <=> D-Fructose 6-phosphate (R13199, EC 5.3.1.9). Catalysed by glucose-6-phosphate isomerase: Pgi (136988626).
3) D-Fructose 6-phosphate => D-Fructose 1,6-bisphosphate. ATP + D-Fructose 6-phosphate <=> ADP + D-Fructose 1,6-bisphosphate (R00756, EC 2.7.1.11). Catalysed by 6-phosphofructokinase 1: 136988595.
4) D-Fructose 1,6-bisphosphate <=> Glycerone phosphate + D-Glyceraldehyde 3-phosphate (R01068, EC 4.1.2.13). Catalysed by fructose-bisphosphate aldolase, class I: Ald1 (136974255), 136989884.
5) Glycerone phosphate <=> D-Glyceraldehyde 3-phosphate. D-Glyceraldehyde 3-phosphate <=> Glycerone phosphate (R01015, EC 5.3.1.1). Catalysed by triosephosphate isomerase (TIM): Tpi (136986004).
6) D-Glyceraldehyde 3-phosphate <=> 3-Phospho-D-glyceroyl phosphate. D-Glyceraldehyde 3-phosphate + Orthophosphate + NAD+ <=> 3-Phospho-D-glyceroyl phosphate + NADH + H+ (R01061, EC 1.2.1.12). Catalysed by glyceraldehyde 3-phosphate dehydrogenase (phosphorylating): 136986835.
7) 3-Phospho-D-glyceroyl phosphate <=> 3-Phospho-D-glycerate. ATP + 3-Phospho-D-glycerate <=> ADP + 3-Phospho-D-glyceroyl phosphate (R01512, EC 2.7.2.3). Catalysed by phosphoglycerate kinase: Pgk (136980352).
8) 3-Phospho-D-glycerate <=> 2-Phospho-D-glycerate. 2-Phospho-D-glycerate <=> 3-Phospho-D-glycerate (R01518, EC 5.4.2.12). Catalysed by 2,3-bisphosphoglycerate-independent phosphoglycerate mutase: 136980166.
9) 2-Phospho-D-glycerate <=> Phosphoenolpyruvate. 2-Phospho-D-glycerate <=> Phosphoenolpyruvate + H2O (R00658, EC 4.2.1.11). Catalysed by enolase 1/2/3: Eno (136990060).
10) Phosphoenolpyruvate => Pyruvate. ATP + Pyruvate <=> ADP + Phosphoenolpyruvate (R00200, EC 2.7.1.40). Catalysed by pyruvate kinase: 136986809.

## Citrate cycle (TCA cycle, Krebs cycle) (module M00009, complete in this genome)
1) Acetyl-CoA + Oxaloacetate <=> Citrate. Citrate + CoA <=> Acetyl-CoA + H2O + Oxaloacetate (R00351, EC 2.3.3.1). Catalysed by citrate synthase: 136978766, kdn (136984415).
2) Citrate => Isocitrate. Citrate <=> cis-Aconitate + H2O (R01325, EC 4.2.1.3). Catalysed by aconitate hydratase: 136987109, 136989547. Then: Isocitrate <=> cis-Aconitate + H2O (R01900, EC 4.2.1.3). Catalysed by aconitate hydratase: 136987109, 136989547. Alternatively: Citrate <=> Isocitrate (R01324, EC 4.2.1.3). Catalysed by aconitate hydratase: 136987109, 136989547.
3) Isocitrate => 2-Oxoglutarate. Isocitrate + NADP+ <=> Oxalosuccinate + NADPH + H+ (R01899, EC 1.1.1.42). Catalysed by isocitrate dehydrogenase: Idh (136987165), 136988473. Then: Oxalosuccinate <=> 2-Oxoglutarate + CO2 (R00268, EC 1.1.1.42). Catalysed by isocitrate dehydrogenase: Idh, 136988473. Alternatively: Isocitrate + NADP+ <=> 2-Oxoglutarate + CO2 + NADPH + H+ (R00267, EC 1.1.1.42). Catalysed by isocitrate dehydrogenase: Idh, 136988473. Alternatively: Isocitrate + NAD+ <=> 2-Oxoglutarate + CO2 + NADH + H+ (R00709, EC 1.1.1.41). Catalysed by isocitrate dehydrogenase (NAD+): Idh3a (136976455).
4) 2-Oxoglutarate + Enzyme N6-(lipoyl)lysine => [Dihydrolipoyllysine-residue succinyltransferase] S-succinyldihydrolipoyllysine. 2-Oxoglutarate + Thiamin diphosphate <=> 3-Carboxy-1-hydroxypropyl-ThPP + CO2 (R00621, EC 1.2.4.2). Catalysed by 2-oxoglutarate dehydrogenase E1 component: Ogdh (136973978). Then: 3-Carboxy-1-hydroxypropyl-ThPP + Enzyme N6-(lipoyl)lysine <=> [Dihydrolipoyllysine-residue succinyltransferase] S-succinyldihydrolipoyllysine + Thiamin diphosphate (R03316, EC 1.2.4.2). Catalysed by 2-oxoglutarate dehydrogenase E1 component: Ogdh. Alternatively: 2-Oxoglutarate + Enzyme N6-(lipoyl)lysine <=> [Dihydrolipoyllysine-residue succinyltransferase] S-succinyldihydrolipoyllysine + CO2 (R01700, EC 1.2.4.2). Catalysed by 2-oxoglutarate dehydrogenase E1 component: Ogdh.
5) [Dihydrolipoyllysine-residue succinyltransferase] S-succinyldihydrolipoyllysine => Succinyl-CoA + Enzyme N6-(dihydrolipoyl)lysine. Succinyl-CoA + Enzyme N6-(dihydrolipoyl)lysine <=> CoA + [Dihydrolipoyllysine-residue succinyltransferase] S-succinyldihydrolipoyllysine (R02570, EC 2.3.1.61). Catalysed by 2-oxoglutarate dehydrogenase E2 component (dihydrolipoamide succinyltransferase): 136969532.
6) Enzyme N6-(dihydrolipoyl)lysine => Enzyme N6-(lipoyl)lysine. Enzyme N6-(dihydrolipoyl)lysine + NAD+ <=> Enzyme N6-(lipoyl)lysine + NADH + H+ (R07618, EC 1.8.1.4). Catalysed by dihydrolipoyl dehydrogenase: 136977409.
7) Succinyl-CoA <=> Succinate. GTP + Succinate + CoA <=> GDP + Orthophosphate + Succinyl-CoA (R00432, EC 6.2.1.4). Catalysed by succinyl-CoA synthetase alpha subunit: Scsalpha1 (136980715); succinyl-CoA synthetase beta subunit: ScsbetaA (136973252), ScsbetaG (136977439). Alternatively: ITP + Succinate + CoA <=> IDP + Orthophosphate + Succinyl-CoA (R00727, EC 6.2.1.4). Catalysed by succinyl-CoA synthetase alpha subunit: Scsalpha1; succinyl-CoA synthetase beta subunit: ScsbetaA, ScsbetaG.
8) Succinate <=> Fumarate. Quinone + Succinate <=> Hydroquinone + Fumarate (R02164, EC 1.3.5.1). Catalysed by succinate dehydrogenase (ubiquinone) flavoprotein subunit: SdhA (136978027); succinate dehydrogenase (ubiquinone) iron-sulfur subunit: 136990326; succinate dehydrogenase (ubiquinone) cytochrome b560 subunit: 136979529; succinate dehydrogenase (ubiquinone) membrane anchor subunit: SdhD (136972421).
9) Fumarate <=> (S)-Malate. (S)-Malate <=> Fumarate + H2O (R01082, EC 4.2.1.2). Catalysed by fumarate hydratase, class II: 136986095.
10) (S)-Malate <=> Oxaloacetate. (S)-Malate + NAD+ <=> Oxaloacetate + NADH + H+ (R00342, EC 1.1.1.37). Catalysed by malate dehydrogenase: Mdh1 (136986922); malate dehydrogenase: Mdh2 (136974206).

## Pentose phosphate pathway, non-oxidative phase, fructose-6P => ribose-5P (module M00007, complete in this genome)
1) D-Fructose 6-phosphate + D-Glyceraldehyde 3-phosphate <=> D-Erythrose 4-phosphate + D-Xylulose 5-phosphate (R01067, EC 2.2.1.1). Catalysed by transketolase: 136969199.
2) D-Erythrose 4-phosphate + D-Fructose 6-phosphate <=> Sedoheptulose 7-phosphate + D-Glyceraldehyde 3-phosphate. Sedoheptulose 7-phosphate + D-Glyceraldehyde 3-phosphate <=> D-Erythrose 4-phosphate + D-Fructose 6-phosphate (R08575, EC 2.2.1.2). Catalysed by transaldolase: Taldo (136980716).
3) Sedoheptulose 7-phosphate + D-Glyceraldehyde 3-phosphate <=> D-Ribose 5-phosphate + D-Xylulose 5-phosphate (R01641, EC 2.2.1.1). Catalysed by transketolase: 136969199.
4) D-Xylulose 5-phosphate <=> D-Ribulose 5-phosphate. D-Ribulose 5-phosphate <=> D-Xylulose 5-phosphate (R01529, EC 5.1.3.1). Catalysed by ribulose-phosphate 3-epimerase: Rpe (136989097).
5) D-Ribulose 5-phosphate <=> D-Ribose 5-phosphate. D-Ribose 5-phosphate <=> D-Ribulose 5-phosphate (R01056, EC 5.3.1.6). Catalysed by ribose 5-phosphate isomerase A: Rpi (136985384).

## Glycine cleavage system (module M00621, complete in this genome)
1) Glycine + Lipoylprotein <=> [Protein]-S8-aminomethyldihydrolipoyllysine + CO2 (R03425, EC 1.4.4.2). Catalysed by glycine cleavage system P protein (glycine dehydrogenase): 136989404.
2) [Protein]-S8-aminomethyldihydrolipoyllysine + Tetrahydrofolate <=> Dihydrolipoylprotein + 5,10-Methylenetetrahydrofolate + Ammonia (R04125, EC 2.1.2.10). Catalysed by glycine cleavage system T protein (aminomethyltransferase): 136974437.
3) Dihydrolipoylprotein => Lipoylprotein. Dihydrolipoylprotein + NAD+ <=> Lipoylprotein + NADH + H+ (R03815, EC 1.8.1.4). Catalysed by dihydrolipoyl dehydrogenase: 136977409.
4) From the substrate of step 2: Glycine + Tetrahydrofolate => Ammonia + 5,10-Methylenetetrahydrofolate. Glycine + Tetrahydrofolate + NAD+ <=> 5,10-Methylenetetrahydrofolate + Ammonia + CO2 + NADH + H+ (R01221, EC 1.4.1.27). Catalysed by glycine cleavage system P protein (glycine dehydrogenase): 136989404; dihydrolipoyl dehydrogenase: 136977409; glycine cleavage system T protein (aminomethyltransferase): 136974437; glycine cleavage system H protein: ppl (136990017).

## Propanoyl-CoA metabolism, propanoyl-CoA => succinyl-CoA (module M00741, complete in this genome)
1) Propanoyl-CoA => (S)-Methylmalonyl-CoA. ATP + Propanoyl-CoA + HCO3- <=> ADP + Orthophosphate + (S)-Methylmalonyl-CoA (R01859, EC 6.4.1.3). Catalysed by propionyl-CoA carboxylase alpha subunit: 136989052; propionyl-CoA carboxylase beta subunit: 136988185.
2) (S)-Methylmalonyl-CoA => (R)-Methylmalonyl-CoA. (R)-Methylmalonyl-CoA <=> (S)-Methylmalonyl-CoA (R02765, EC 5.1.99.1). Catalysed by methylmalonyl-CoA/ethylmalonyl-CoA epimerase: 136978727.
3) (R)-Methylmalonyl-CoA <=> Succinyl-CoA (R00833, EC 5.4.99.2). Catalysed by methylmalonyl-CoA mutase: 136975646.

## Reductive pentose phosphate cycle (Calvin cycle) (module M00165, partly present)
1) CO2 + D-Ribulose 1,5-bisphosphate => 3-Phospho-D-glycerate. Reaction R00024.
2) 3-Phospho-D-glycerate <=> 3-Phospho-D-glyceroyl phosphate. Reaction R01512 (Pgk), as in step 7 of module M00001.
3) 3-Phospho-D-glyceroyl phosphate <=> D-Glyceraldehyde 3-phosphate. Reaction R01061 (136986835), as in step 6 of module M00001.
4) D-Glyceraldehyde 3-phosphate <=> Glycerone phosphate. Reaction R01015 (Tpi), as in step 5 of module M00001.
5) D-Glyceraldehyde 3-phosphate + Glycerone phosphate <=> D-Fructose 1,6-bisphosphate. Reaction R01068 (Ald1, 136989884), as in step 4 of module M00001.
6) D-Fructose 1,6-bisphosphate => D-Fructose 6-phosphate. D-Fructose 1,6-bisphosphate + H2O <=> D-Fructose 6-phosphate + Orthophosphate (R00762, EC 3.1.3.11). Catalysed by fructose-1,6-bisphosphatase I: fbp (136978750).
7) D-Fructose 6-phosphate + D-Glyceraldehyde 3-phosphate <=> D-Erythrose 4-phosphate + D-Xylulose 5-phosphate. Reaction R01067 (136969199), as in step 1 of module M00007.
8) D-Erythrose 4-phosphate + Glycerone phosphate => Sedoheptulose 1,7-bisphosphate. Sedoheptulose 1,7-bisphosphate <=> Glycerone phosphate + D-Erythrose 4-phosphate (R01829, EC 4.1.2.13). Catalysed by fructose-bisphosphate aldolase, class I: Ald1, 136989884.
9) From the product of step 7: D-Erythrose 4-phosphate + D-Fructose 6-phosphate <=> Sedoheptulose 7-phosphate + D-Glyceraldehyde 3-phosphate. Reaction R08575 (Taldo), as in step 2 of module M00007.
10) From the product of step 8: Sedoheptulose 1,7-bisphosphate => Sedoheptulose 7-phosphate. Reaction R01845.
11) Sedoheptulose 7-phosphate + D-Glyceraldehyde 3-phosphate <=> D-Ribose 5-phosphate + D-Xylulose 5-phosphate. Reaction R01641 (136969199), as in step 3 of module M00007.
12) D-Ribose 5-phosphate <=> D-Ribulose 5-phosphate. Reaction R01056 (Rpi), as in step 5 of module M00007.
13) From the product of step 11: D-Xylulose 5-phosphate <=> D-Ribulose 5-phosphate. Reaction R01529 (Rpe), as in step 4 of module M00007.
14) D-Ribulose 5-phosphate => D-Ribulose 1,5-bisphosphate. Reaction R01523.

## Pentose phosphate pathway (Pentose phosphate cycle) (module M00004, partly present)
1) beta-D-Glucose 6-phosphate => D-Glucono-1,5-lactone 6-phosphate. Reaction R02736 or R10907.
2) D-Glucono-1,5-lactone 6-phosphate => 6-Phospho-D-gluconate. D-Glucono-1,5-lactone 6-phosphate + H2O <=> 6-Phospho-D-gluconate (R02035, EC 3.1.1.31). Catalysed by 6-phosphogluconolactonase: Pgls (136986333).
3) 6-Phospho-D-gluconate => D-Ribulose 5-phosphate. 6-Phospho-D-gluconate + NADP+ <=> D-Ribulose 5-phosphate + CO2 + NADPH + H+ (R01528, EC 1.1.1.44). Catalysed by 6-phosphogluconate dehydrogenase: Pgd (136987340). Alternatively: 6-Phospho-D-gluconate + NAD+ <=> D-Ribulose 5-phosphate + CO2 + NADH + H+ (R10221, EC 1.1.1.343). Catalysed by 6-phosphogluconate dehydrogenase: Pgd.
4) D-Ribulose 5-phosphate <=> D-Xylulose 5-phosphate. Reaction R01529 (Rpe), as in step 4 of module M00007.
5) From the product of step 3: D-Ribulose 5-phosphate <=> D-Ribose 5-phosphate. Reaction R01056 (Rpi), as in step 5 of module M00007.
6) D-Ribose 5-phosphate + D-Xylulose 5-phosphate <=> Sedoheptulose 7-phosphate + D-Glyceraldehyde 3-phosphate. Reaction R01641 (136969199), as in step 3 of module M00007.
7) Sedoheptulose 7-phosphate + D-Glyceraldehyde 3-phosphate <=> D-Erythrose 4-phosphate + D-Fructose 6-phosphate. Reaction R08575 (Taldo), as in step 2 of module M00007.
8) D-Erythrose 4-phosphate + D-Xylulose 5-phosphate <=> D-Fructose 6-phosphate + D-Glyceraldehyde 3-phosphate. Reaction R01067 (136969199), as in step 1 of module M00007.
9) D-Fructose 6-phosphate <=> alpha-D-Glucose 6-phosphate. Reaction R13199 (Pgi), as in step 2 of module M00001.
10) alpha-D-Glucose 6-phosphate <=> beta-D-Glucose 6-phosphate (R02739, EC 5.3.1.9). Catalysed by glucose-6-phosphate isomerase: Pgi.

## Photorespiration (module M00532, partly present)
1) D-Ribulose 1,5-bisphosphate => 2-Phosphoglycolate + 3-Phospho-D-glycerate. Reaction R03140.
2) 2-Phosphoglycolate => Glycolate. 2-Phosphoglycolate + H2O <=> Glycolate + Orthophosphate (R01334, EC 3.1.3.18). Catalysed by phosphoglycolate phosphatase: 136970280.
3) Glycolate + Oxygen <=> Glyoxylate + Hydrogen peroxide (R00475, EC 1.1.3.15). Catalysed by (S)-2-hydroxy-acid oxidase: Hao (136968816).
4) Hydrogen peroxide => Oxygen. 2 Hydrogen peroxide <=> Oxygen + 2 H2O (R00009, EC 1.11.1.6). Catalysed by catalase: Cat (136976630).
5) From the product of step 3: Glyoxylate + L-Glutamate => 2-Oxoglutarate + Glycine. Glycine + 2-Oxoglutarate <=> Glyoxylate + L-Glutamate (R00372, EC 2.6.1.44). Catalysed by alanine-glyoxylate transaminase / (R)-3-amino-2-methylpropionate-pyruvate transaminase: 136986375; alanine-glyoxylate transaminase / serine-glyoxylate transaminase / serine-pyruvate transaminase: Agxt (136976991).
- Alternative to step 5: Glyoxylate => Glycine. L-Alanine + Glyoxylate <=> Pyruvate + Glycine (R00369, EC 2.6.1.44). Catalysed by alanine-glyoxylate transaminase / (R)-3-amino-2-methylpropionate-pyruvate transaminase: 136986375; alanine-glyoxylate transaminase / serine-glyoxylate transaminase / serine-pyruvate transaminase: Agxt.
6) Glycine => L-Serine. 5,10-Methylenetetrahydrofolate + Glycine + H2O <=> Tetrahydrofolate + L-Serine (R00945, EC 2.1.2.1). Catalysed by glycine hydroxymethyltransferase: Shmt (136976918), 136987088.
7) L-Serine + Glyoxylate <=> Hydroxypyruvate + Glycine (R00588, EC 2.6.1.45). Catalysed by alanine-glyoxylate transaminase / serine-glyoxylate transaminase / serine-pyruvate transaminase: Agxt.
8) Hydroxypyruvate => D-Glycerate. Reaction R01388 or R01392.
9) D-Glycerate => 3-Phospho-D-glycerate. Reaction R01514.
10) From the product of step 7: Glycine => Ammonia. Reaction R01221 (136989404, 136977409, 136974437, ppl), as in step 4 of module M00621.

## Malonate semialdehyde pathway, propanoyl-CoA => acetyl-CoA (module M00013, partly present)
1) Propanoyl-CoA => Propenoyl-CoA. Electron-transferring flavoprotein + Propanoyl-CoA <=> Reduced electron-transferring flavoprotein + Propenoyl-CoA (R04432, EC 1.3.8.1). Catalysed by butyryl-CoA dehydrogenase: Arc42 (136981001). Alternatively: Propanoyl-CoA + Oxygen <=> Propenoyl-CoA + Hydrogen peroxide (R12356, EC 1.3.3.6). Catalysed by acyl-CoA oxidase: 136974189.
2) Propenoyl-CoA => 3-Hydroxypropionyl-CoA. 3-Hydroxypropionyl-CoA <=> Propenoyl-CoA + H2O (R03045, EC 4.2.1.17). Catalysed by enoyl-CoA hydratase: 136988902.
3) 3-Hydroxypropionyl-CoA => 3-Hydroxypropanoate. 3-Hydroxypropanoate + CoA <=> 3-Hydroxypropionyl-CoA + H2O (R03158, EC 3.1.2.4). Catalysed by 3-hydroxyisobutyryl-CoA hydrolase: Hibch (136973729).
4) 3-Hydroxypropanoate => 3-Oxopropanoate. Reaction R01608.
5) 3-Oxopropanoate => Acetyl-CoA. 3-Oxopropanoate + CoA + NAD+ <=> Acetyl-CoA + CO2 + NADH + H+ (R00705, EC 1.2.1.18, 1.2.1.27). Catalysed by malonate-semialdehyde dehydrogenase (acetylating) / methylmalonate-semialdehyde dehydrogenase: 136975978. Alternatively: 3-Oxopropanoate + CoA + NADP+ <=> Acetyl-CoA + CO2 + NADPH + H+ (R00706, EC 1.2.1.18). Catalysed by malonate-semialdehyde dehydrogenase (acetylating) / methylmalonate-semialdehyde dehydrogenase: 136975978.

## Serine biosynthesis, glycerate-3P => serine (module M00020, partly present)
1) 3-Phospho-D-glycerate => 3-Phosphonooxypyruvate. 3-Phospho-D-glycerate + NAD+ <=> 3-Phosphonooxypyruvate + NADH + H+ (R01513, EC 1.1.1.95). Catalysed by D-3-phosphoglycerate dehydrogenase / 2-oxoglutarate reductase: 136985819.
2) 3-Phosphonooxypyruvate => O-Phospho-L-serine. O-Phospho-L-serine + 2-Oxoglutarate <=> 3-Phosphonooxypyruvate + L-Glutamate (R04173, EC 2.6.1.52). Catalysed by phosphoserine aminotransferase: 136986838.
3) O-Phospho-L-serine => L-Serine. Reaction R00582.

## Further reactions
- Crotonoyl-CoA <=> (S)-3-Hydroxybutanoyl-CoA. (S)-3-Hydroxybutanoyl-CoA <=> Crotonoyl-CoA + H2O (R03026, EC 4.2.1.17). Catalysed by enoyl-CoA hydratase: 136988902.
- Acetoacetyl-CoA <=> Acetyl-CoA. 2 Acetyl-CoA <=> CoA + Acetoacetyl-CoA (R00238, EC 2.3.1.9). Catalysed by acetyl-CoA C-acetyltransferase: Acat1 (136972412), 136988979.
- (2S)-Ethylmalonyl-CoA <=> (2R)-Ethylmalonyl-CoA (R09979, EC 5.1.99.1). Catalysed by methylmalonyl-CoA/ethylmalonyl-CoA epimerase: 136978727.
- Pyruvate => Oxaloacetate. ATP + Pyruvate + HCO3- <=> ADP + Orthophosphate + Oxaloacetate (R00344, EC 6.4.1.1). Catalysed by pyruvate carboxylase: PCB (136969562).
- D-Glycerate => 2-Phospho-D-glycerate. D-Glycerate + ATP <=> 2-Phospho-D-glycerate + ADP (R08572, EC 2.7.1.165). Catalysed by glycerate 2-kinase: 136981875.
- Oxaloacetate <=> L-Aspartate. L-Aspartate + 2-Oxoglutarate <=> Oxaloacetate + L-Glutamate (R00355, EC 2.6.1.1). Catalysed by aspartate aminotransferase, cytoplasmic: 136981767, Got1 (136981773); aspartate aminotransferase, mitochondrial: Got2 (136983950).
- Acetate => Acetyl-CoA. ATP + Acetate + CoA <=> AMP + Diphosphate + Acetyl-CoA (R00235, EC 6.2.1.1). Catalysed by acetyl-CoA synthetase: 136970637, AcCoAS (136989709).
- Glycerone => Glycerone phosphate. ATP + Glycerone <=> ADP + Glycerone phosphate (R01011, EC 2.7.1.29). Catalysed by triose/dihydroxyacetone kinase / FAD-AMP lyase (cyclizing): 136983657.
- (S)-Malate <=> Pyruvate + CO2. (S)-Malate + NADP+ <=> Pyruvate + CO2 + NADPH + H+ (R00216, EC 1.1.1.40). Catalysed by malate dehydrogenase (oxaloacetate-decarboxylating)(NADP+): 136971807.
- D-Ribose 5-phosphate <=> 5-Phospho-alpha-D-ribose 1-diphosphate. ATP + D-Ribose 5-phosphate <=> AMP + 5-Phospho-alpha-D-ribose 1-diphosphate (R01049, EC 2.7.6.1). Catalysed by ribose-phosphate pyrophosphokinase: 136988733.
- 2-Oxoglutarate <=> L-Glutamate. L-Glutamate + NADP+ + H2O <=> 2-Oxoglutarate + Ammonia + NADPH + H+ (R00248, EC 1.4.1.3). Catalysed by glutamate dehydrogenase (NAD(P)+): Gdh (136981596).
- Pyruvate => Acetyl-CoA. Pyruvate + CoA + NAD+ <=> Acetyl-CoA + CO2 + NADH + H+ (R00209, EC 1.2.1.104). Catalysed by pyruvate dehydrogenase E1 component subunit alpha: 136974003; pyruvate dehydrogenase E1 component subunit beta: Pdhb (136968170); dihydrolipoyl dehydrogenase: 136977409; pyruvate dehydrogenase E2 component (dihydrolipoyllysine-residue acetyltransferase): muc (136988608).
- Butanoyl-CoA => Crotonoyl-CoA. Butanoyl-CoA + FAD <=> FADH2 + Crotonoyl-CoA (R01175, EC 1.3.3.6, 1.3.8.1). Catalysed by acyl-CoA oxidase: 136974189; butyryl-CoA dehydrogenase: Arc42.
- 2-Oxoglutarate => Succinyl-CoA. 2-Oxoglutarate + CoA + NAD+ <=> Succinyl-CoA + CO2 + NADH + H+ (R08549, EC 1.2.1.105). Catalysed by 2-oxoglutarate dehydrogenase E1 component: Ogdh; dihydrolipoyl dehydrogenase: 136977409; 2-oxoglutarate dehydrogenase E2 component (dihydrolipoamide succinyltransferase): 136969532.
- alpha-D-Glucose 6-phosphate <=> beta-D-Fructose 6-phosphate (R02740, EC 5.3.1.9). Catalysed by glucose-6-phosphate isomerase: Pgi.
- L-Serine => Ammonia + Pyruvate. L-Serine <=> Pyruvate + Ammonia (R00220, EC 4.3.1.17, 4.3.1.19). Catalysed by threonine dehydratase: Srr (136973640); L-serine/L-threonine ammonia-lyase: 136970545.
- Formaldehyde => Formate. S-Formylglutathione + H2O <=> Formate + Glutathione (R00527, EC 3.1.2.12). Catalysed by S-formylglutathione hydrolase: 136968345.
- Formaldehyde => Formate. S-(Hydroxymethyl)glutathione + NAD+ <=> S-Formylglutathione + NADH + H+ (R06983, EC 1.1.1.284). Catalysed by S-(hydroxymethyl)glutathione dehydrogenase / alcohol dehydrogenase: 136972139.
- D-Glucono-1,5-lactone => D-Gluconic acid. D-Glucono-1,5-lactone + H2O <=> D-Gluconic acid (R01519, EC 3.1.1.17). Catalysed by gluconolactonase: 136987546.

## Modules complete in this genome
- Citrate cycle, first carbon oxidation, oxaloacetate => 2-oxoglutarate (M00010)
- Citrate cycle, second carbon oxidation, 2-oxoglutarate => oxaloacetate (M00011)
- Glycolysis, core module involving three-carbon compounds (M00002)
- PRPP biosynthesis, ribose-5P => PRPP (M00005)
- Glycolysis (Embden-Meyerhof pathway), glucose => pyruvate (M00001)
- Pentose phosphate pathway, non-oxidative phase, fructose-6P => ribose-5P (M00007)
- Citrate cycle (TCA cycle, Krebs cycle) (M00009)
- Propanoyl-CoA metabolism, propanoyl-CoA => succinyl-CoA (M00741)
- Glycine cleavage system (M00621)
- Pyruvate oxidation, pyruvate => acetyl-CoA (M00307)
